E. coli iJR904 (bioasp/meneco-pp): genome-scale metabolic model of an organism or community that the file does not name
File 2738.sbml in the GitHub repository bioasp/meneco-pp.

The model has 857 reactions, 904 metabolites and 0 genes. Metabolites by compartment: cytosol 618, boundary 143, extraorganism 143.
The model file names no subsystems; reactions are grouped by the subsystem or pathway that their identifiers have in BiGG, VMH, KEGG or MetaCyc, so a group may be only a fragment of its pathway.

Subsystems (reactions, genes):
- Exchange/demand reaction: 108, 0
- Cofactor and Prosthetic Group Biosynthesis: 102, 0
- Alternate Carbon Metabolism: 98, 0
- Transport: 70, 0
- Transport, extracellular: 68, 0
- Nucleotide Salvage Pathway: 66, 0
- Cell Envelope Biosynthesis: 39, 0
- Arginine and proline metabolism: 32, 0
- Oxidative Phosphorylation: 27, 0
- Membrane Lipid Metabolism: 18, 0
- Tyrosine, Tryptophan, and Phenylalanine Metabolism: 16, 0
- Lipopolysaccharide Biosynthesis / Recycling: 15, 0
- Glycolysis / Gluconeogenesis: 15, 0
- Purine and Pyrimidine Biosynthesis: 14, 0
- Reactions with no subsystem: 13, 0
- Threonine and Lysine Metabolism: 12, 0
- Citric Acid Cycle: 11, 0
- Valine, leucine, and isoleucine metabolism: 10, 0
- Histidine metabolism: 8, 0
- Pentose phosphate pathway: 8, 0
- Cysteine Metabolism: 7, 0
- Methionine Metabolism: 7, 0
- Exchange and demand reactions: 7, 0
- Pyruvate metabolism: 6, 0
- Alanine and Aspartate Metabolism: 6, 0
- Putative Transporters: 6, 0
- Folate Metabolism: 6, 0
- Anaplerotic Reactions: 6, 0
- Glutamate metabolism: 5, 0
- Glycine and Serine Metabolism: 5, 0
- Glyoxylate Metabolism: 4, 0
- ATP-driven transport: 3, 0
- Glycerophospholipid metabolism: 3, 0
- ROS Detoxification: 2, 0
- Glycine, serine, alanine, and threonine metabolism: 2, 0
- Alternate Carbon: 1, 0
- Methionine and cysteine metabolism: 1, 0
- Purine catabolism: 1, 0
- Purine metabolism: 1, 0
- ARG transport: 1, 0
- Biomass and maintenance functions: 1, 0
- Glycine, serine and threonine metabolism: 1, 0
- Alternate Carbon and Nitrogen source, Amines and Polyamines Metabolism: 1, 0
- Sulfite metabolism: 1, 0
- Secondary transporters: 1, 0
- Fatty Acid Metabolism: 1, 0
- Heme synthesis: 1, 0
- Galactose metabolism: 1, 0
- Butanoate metabolism: 1, 0
- Energy Metabolism: 1, 0
- Ubiquinone and other terpenoid-quinone biosynthesis: 1, 0
- Methylglyoxal Metabolism: 1, 0
- Propanoate metabolism: 1, 0
- Oxidoreduction of electron transfer metabolites: 1, 0
- ORN transport: 1, 0
- Vitamin B6 metabolism: 1, 0
- Phenylalanine metabolism: 1, 0
- Peptidoglycan Metabolism: 1, 0
- Purine synthesis: 1, 0
- Fructose and mannose metabolism: 1, 0
- PEP-dependent transporter: 1, 0
- SUCC transport: 1, 0
- FUM transport: 1, 0
- Thiamine metabolism: 1, 0
- Starch and sucrose metabolism: 1, 0
- Glyoxylate and dicarboxylate metabolism: 1, 0
- Nitrogen metabolism: 1, 0